# Tryptophan metabolism - Curtobacterium sp. 458
KEGG pathway curb00380
Organism: Curtobacterium sp. 458 (Prokaryotes > Bacteria > Actinomycetota > Curtobacterium)
Genes are placed on KEGG's reference pathway by orthology. The organism may not use every step.
Only part of this genome's gene assignments is listed here.
Class: Metabolism > Amino acid metabolism

Reactions
* 3-Hydroxyanthranilate => Cinnavalininate. 2 3-Hydroxyanthranilate + 4 Oxygen <=> Cinnavalininate + 2 Superoxide + 2 Hydrogen peroxide + 2 H+ (R02670, EC 1.11.1.21). Catalysed by catalase-peroxidase: katG (QPJ90_14330).
* 2-Oxoadipate => Glutaryl-CoA. 2-Oxoadipate + CoA + NAD+ <=> Glutaryl-CoA + CO2 + NADH + H+ (R01933, EC 1.2.1.-). Catalysed by dihydrolipoyl dehydrogenase: lpdA (QPJ90_14645).
